A KEGG organism pathway
Organism: Archaeoglobus fulgidus DSM 4304 (Prokaryotes > Archaea > Methanobacteriota > Archaeoglobus)
Derived from the reference map by orthology, which does not show that the pathway is active here.

[Genes]
- AF_1887: DNA-directed RNA polymerase, subunit B' (rpoB1) [K03044; EC 2.7.7.6]
- AF_1886: DNA-directed RNA polymerase, subunit B'' (rpoB2) [K03045; EC 2.7.7.6]
- AF_1888: DNA-directed RNA polymerase, subunit A' (rpoA1) [K03041; EC 2.7.7.6]
- AF_1889: DNA-directed RNA polymerase, subunit A'' (rpoA2) [K03042; EC 2.7.7.6]
- AF_2282: DNA-directed RNA polymerase, subunit D (rpoD) [K03047; EC 2.7.7.6]
- AF_0207: DNA-directed RNA polymerase, subunit L (rpoL) [K03056; EC 2.7.7.6]
- AF_1117: DNA-directed RNA polymerase, subunit E' (rpoE1) [K03049; EC 2.7.7.6]
- AF_1530: conserved hypothetical protein [K03051; EC 2.7.7.6]
- AF_1885: DNA-directed RNA polymerase, subunit H (rpoH) [K03053; EC 2.7.7.6]
- AF_1131: DNA-directed RNA polymerase, subunit K (rpoK) [K03055; EC 2.7.7.6]
- AF_1130: DNA-directed RNA polymerase, subunit N (rpoN) [K03058; EC 2.7.7.6]
- AF_0056: predicted coding region AF_0056 [K03059; EC 2.7.7.6]

Name of this pathway: RNA polymerase - Archaeoglobus fulgidus DSM 4304
KEGG pathway afu03020
Class: Genetic Information Processing > Transcription
